One subsystem of Path2Models BMID000000142302, a genome-scale metabolic model of Mycoplasma cynos (strain C142): 3 reactions and 2 genes.
The model assigns no subsystems; reactions are grouped by the KEGG pathway of their KEGG reaction, so a group may be only a fragment of its pathway. Arrows are two-way because the pipeline did not curate directions.

reaction | equation | compartment | EC | gene rule | PMID
5,10-Methylenetetrahydrofolate:glycine hydroxymethyltransferase | (6R)-5,10-methylenetetrahydrofolate + H2O + glycine <=> L-serine + (6S)-5,6,7,8-tetrahydrofolate | intracellular | 2.1.2.1 | glyA | -
L-aspartate:ammonia ligase (AMP-forming) | H(+) + diphosphate(3-) + AMP + L-asparagine zwitterion <=> NH4(+) + ATP + L-aspartate(1-) | intracellular | 6.3.1.1, 6.3.5.4 | asnA | -
L-Asparagine amidohydrolase | NH4(+) + L-aspartate(1-) <=> L-asparagine zwitterion + H2O | intracellular | 3.5.1.1, 3.5.1.38, 3.5.5.4 | asnA | -

Genes: glyA, asnA

Subsystem: Cyanoamino acid metabolism